AGORA2 Salmonella enterica subsp enterica serovar Enteritidis str 17927: ROS detoxification
Organism: Salmonella enterica subsp enterica serovar Enteritidis str 17927
3 reactions and 10 genes.

1. Superoxide Dismutase, EC 1.15.1.1
   2 H+ + 2 superoxide → Hydrogen peroxide + O2  (cytosol)
   Genes: SEEE7927_RS40380 or (WP_000007299.1 or SEEE7927_RS25145) or (SEEE7927_RS37735 or SEEE7927_RS25190)

2. hydrogen peroxide reductase (thioredoxin), EC 1.11.1.7
   Hydrogen peroxide + Reduced thioredoxin → 2 H2O + Oxidized thioredoxin  (cytosol)
   Genes: SEEE7927_RS25615

3. Hydrogen-Peroxide:Hydrogen-Peroxide Oxidoreductase Ec:1.11.1.6
   2 Hydrogen peroxide → 2 H2O + O2  (cytosol)
   Genes: (WP_000019109.1 or SEEE7927_RS40115 or SEEE7927_RS44125 or WP_000488349.1) or (WP_000019109.1 or WP_000488349.1 or SEEE7927_RS44125 or SEEE7927_RS40115)

Genes: SEEE7927_RS40380, WP_000007299.1, SEEE7927_RS25145, SEEE7927_RS37735, SEEE7927_RS25190, SEEE7927_RS25615, WP_000019109.1, SEEE7927_RS40115, SEEE7927_RS44125, WP_000488349.1